Vitamin A metabolism in Staphylococcus epidermidis NIH04003
Subsystem of AGORA2 Staphylococcus epidermidis NIH04003, a genome-scale metabolic model of Staphylococcus epidermidis NIH04003, version 2.01. It holds 4 reactions and 6 genes.

1. Retinol Dehydrogenase (All-Trans), EC 1.1.1.1, 1.1.1.105
   NAD+ + All-trans-Retinol ⇌ H+ + NADH + All-trans-Retinal  (cytosol)
   Genes: HMPREF1387_RS11030 or HMPREF1387_RS10435 or WP_001832329.1

2. Retinol Isomerase (11-Cis), EC 5.2.1.7
   All-trans-Retinol ⇌ 11-cis-retinol  (cytosol)
   Genes: tpiA [WP_001829574.1]

3. Long-Chain-Alcohol O-Fatty-Acyltransferase, EC 2.3.1.75, 2.3.1.76, 2.3.1.135
   Palmitoyl-CoA (n-C16:0CoA) + 11-cis-retinol ⇌ 11-Cis-Retinyl-Palmitate + CoA  (cytosol)
   Genes: HMPREF1387_RS11130 or WP_002445772.1

4. Acyl-CoA:retinol O-acyltransferase
   Acyl coenzyme A + All-trans-Retinol ⇌ Retinyl Ester + CoA + H+  (cytosol)
   Genes: WP_002445772.1 or HMPREF1387_RS11130